# Glyoxylate and dicarboxylate metabolism - Chlamydia trachomatis RC-J(s)/122
KEGG pathway ctjs00630
Organism: Chlamydia trachomatis RC-J(s)/122 (Prokaryotes > Bacteria > Chlamydiota > Chlamydia)
Projected from a reference pathway through KEGG orthologs, so not all of it need apply to this organism.
Only part of this genome's gene assignments is listed here.
Class: Metabolism > Carbohydrate metabolism

## Reactions
* Glycine => L-Serine. 5,10-Methylenetetrahydrofolate + Glycine + H2O <=> Tetrahydrofolate + L-Serine (R00945, EC 2.1.2.1). Catalysed by glycine hydroxymethyltransferase: CTRC122_02280.
* Glycine => Ammonia. Glycine + Tetrahydrofolate + NAD+ <=> 5,10-Methylenetetrahydrofolate + Ammonia + CO2 + NADH + H+ (R01221, EC 1.4.1.27). Catalysed by dihydrolipoyl dehydrogenase: CTRC122_02965.
* (S)-Malate <=> Oxaloacetate. (S)-Malate + NAD+ <=> Oxaloacetate + NADH + H+ (R00342, EC 1.1.1.37). Catalysed by malate dehydrogenase: CTRC122_01990.
